Reactions with no subsystem in an organism or community that the file does not name
Subsystem of 141 (SBRG/bigg_models), a genome-scale metabolic model of an organism or community that the file does not name. It holds 28 reactions and 29 genes.

1. Ec_biomass_iJO1366_WT_53p95M
   0.055234 L-Tryptophan [cytosol] + 0.004126 Sulfate [cytosol] + 0.006744 Spermidine [cytosol] + 2e-06 Biotin [cytosol] + 0.214798 L-Proline [cytosol] + 0.008151 core oligosaccharide lipid A [extracellular] + 0.140101 UTP [cytosol] + 0.003805 Phosphatidylglycerol (dihexadec-9-enoyl, n-C16:1) [periplasm] + 0.000223 2-Demethylmenaquinol 8 [cytosol] + 0.234232 L-Aspartate [cytosol] + 0.025612 dCTP [cytosol] + 0.000324 Zinc [cytosol] + 0.007428 Fe3+ [cytosol] + 0.004952 Calcium [cytosol] + 0.282306 L-Isoleucine [cytosol] + 0.031798 phosphatidylethanolamine (dihexadecanoyl, n-C16:0) [periplasm] + 0.209684 L-Serine [cytosol] + 0.000335 NADPH [cytosol] + 0.000223 5,10-Methylenetetrahydrofolate [cytosol] + 0.209121 GTP [cytosol] + 0.149336 L-Methionine [cytosol] + 4.5e-05 NADH [cytosol] + 0.024805 dTTP [cytosol] + 0.133993 L-Tyrosine [cytosol] + 2.4e-05 Co2+ [cytosol] + 0.025612 dGTP [cytosol] + 0.000605 two disacharide linked murein units, tripeptide crosslinked tetrapeptide (A2pm->D-ala) (middle of chain) [periplasm] + 0.000223 Reduced glutathione [cytosol] + 0.000168 CoA [cytosol] + 0.154187 Glycogen [cytosol] + 0.000674 Cu2+ [cytosol] + 0.000673 three disacharide linked murein units (tetrapeptide crosslinked tetrapeptide (A2pm->D-ala) & tetrapeptide corsslinked tetrapeptide (A2pm->D-ala)) (middle of chain) [periplasm] + 0.000223 5,6,7,8-Tetrahydrofolate [cytosol] + 0.595297 Glycine [cytosol] + 0.333448 L-Lysine [cytosol] + 0.001961 Phosphatidylglycerol (dioctadec-11-enoyl, n-C18:1) [periplasm] + 0.00118 cardiolipin (tetraoctadec-11-enoyl, n-C18:1) [periplasm] + 0.008253 magnesium [cytosol] + 0.000223 Pyridoxal 5'-phosphate [cytosol] + 0.129799 CTP [cytosol] + 0.000112 NADP+ [cytosol] + 48.7529 H2O [cytosol] + 0.005707 Phosphatidylglycerol (dihexadecanoyl, n-C16:0) [cytosol] + 0.005381 two linked disacharide tetrapeptide murein units (uncrosslinked, middle of chain) [periplasm] + 0.180021 L-Phenylalanine [cytosol] + 3.1e-05 Malonyl-CoA [cytosol] + 0.000223 Protoheme [cytosol] + 0.000223 Siroheme [cytosol] + 0.000223 Menaquinol 8 [cytosol] + 0.000223 Thiamine diphosphate [cytosol] + 0.18569 potassium [cytosol] + 0.000223 5-Methyltetrahydrofolate [cytosol] + 0.499149 L-Alanine [cytosol] + 0.012366 phosphatidylethanolamine (dihexadecanoyl, n-C16:0) [cytosol] + 0.000307 nickel [cytosol] + 0.000248 [4Fe-4S] iron-sulfur cluster [cytosol] + 0.006388 Fe2+ [cytosol] + 0.004952 Chloride [cytosol] + 0.000223 S-Adenosyl-L-methionine [cytosol] + 0.092056 L-Histidine [cytosol] + 0.255712 L-Glutamine [cytosol] + 0.000223 Enterochelin [cytosol] + 0.000279 Acetyl-CoA [cytosol] + 0.234232 L-Asparagine [cytosol] + 0.000223 10-Formyltetrahydrofolate [cytosol] + 3e-06 lipoate (protein bound) [cytosol] + 0.004957 phosphatidylethanolamine (dioctadec-11-enoyl, n-C18:1) [cytosol] + 0.000223 FAD [cytosol] + 0.004892 Phosphatidylglycerol (dihexadecanoyl, n-C16:0) [periplasm] + 0.000223 Riboflavin [cytosol] + 0.255712 L-Glutamate [cytosol] + 5.5e-05 Undecaprenyl diphosphate [cytosol] + 7e-06 Molybdate [cytosol] + 0.002944 cardiolipin (tetrahexadecanoyl, n-C16:0) [periplasm] + 0.28742 L-Arginine [cytosol] + 0.000223 Ubiquinol-8 [cytosol] + 0.03327 Putrescine [cytosol] + 0.012747 phosphatidylethanolamine (dioctadec-11-enoyl, n-C18:1) [periplasm] + 0.437778 L-Leucine [cytosol] + 54.12 ATP [cytosol] + 0.004439 Phosphatidylglycerol (dihexadec-9-enoyl, n-C16:1) [cytosol] + 0.024805 dATP [cytosol] + 0.000116 bis-molybdopterin guanine dinucleotide [cytosol] + 0.000658 Mn2+ [cytosol] + 0.005448 two disacharide linked murein units, tetrapeptide corsslinked tetrapeptide (A2pm->D-ala) (middle of chain) [periplasm] + 7e-06 molybdopterin guanine dinucleotide [cytosol] + 0.024732 phosphatidylethanolamine (dihexadec-9enoyl, n-C16:1) [periplasm] + 0.001345 two linked disacharide tripeptide murein units (uncrosslinked, middle of chain) [periplasm] + 0.000223 chorismate [cytosol] + 0.001787 NAD+ [cytosol] + 0.088988 L-Cysteine [cytosol] + 0.411184 L-Valine [cytosol] + 0.000223 Heme O [cytosol] + 0.00229 cardiolipin (tetrahexadec-9-enoyl, n-C16:1) [periplasm] + 0.012379 Ammonium [cytosol] + 7e-06 molybdopterin cytosine dinucleotide [cytosol] + 9.8e-05 Succinyl-CoA [cytosol] + 0.002288 Phosphatidylglycerol (dioctadec-11-enoyl, n-C18:1) [cytosol] + 0.009618 phosphatidylethanolamine (dihexadec-9enoyl, n-C16:1) [cytosol] + 2.5e-05 [2Fe-2S] iron-sulfur cluster [cytosol] + 0.246506 L-Threonine [cytosol] + 0.000223 Adenosylcobalamin [cytosol] => 0.749831 Diphosphate [cytosol] + 53.95 ADP [cytosol] + 53.9459 Phosphate [cytosol] + 53.95 H+ [cytosol]

2. Ec_biomass_iJO1366_core_53p95M
   0.056843 L-Tryptophan [cytosol] + 0.004338 Sulfate [cytosol] + 2e-06 Biotin [cytosol] + 0.000223 FAD [cytosol] + 0.045946 phosphatidylethanolamine (dihexadecanoyl, n-C16:0) [periplasm] + 0.144104 UTP [cytosol] + 0.241055 L-Aspartate [cytosol] + 0.027017 dCTP [cytosol] + 0.000223 Protoheme [cytosol] + 0.007808 Fe3+ [cytosol] + 0.005205 Calcium [cytosol] + 0.290529 L-Isoleucine [cytosol] + 0.000341 Zinc [cytosol] + 0.215792 L-Serine [cytosol] + 0.000223 5,10-Methylenetetrahydrofolate [cytosol] + 0.215096 GTP [cytosol] + 0.026166 dATP [cytosol] + 0.137896 L-Tyrosine [cytosol] + 0.027017 dGTP [cytosol] + 0.000576 CoA [cytosol] + 0.000709 Cu2+ [cytosol] + 0.000223 5,6,7,8-Tetrahydrofolate [cytosol] + 0.133508 CTP [cytosol] + 0.153686 L-Methionine [cytosol] + 0.008675 magnesium [cytosol] + 0.000223 Pyridoxal 5'-phosphate [cytosol] + 0.612638 Glycine [cytosol] + 0.000223 2-Octaprenyl-6-hydroxyphenol [cytosol] + 48.6015 H2O [cytosol] + 0.295792 L-Arginine [cytosol] + 0.000223 Siroheme [cytosol] + 0.013013 Ammonium [cytosol] + 0.195193 potassium [cytosol] + 0.017868 phosphatidylethanolamine (dihexadecanoyl, n-C16:0) [cytosol] + 0.000323 nickel [cytosol] + 0.00026 [4Fe-4S] iron-sulfur cluster [cytosol] + 0.006715 Fe2+ [cytosol] + 0.005205 Chloride [cytosol] + 0.000223 S-Adenosyl-L-methionine [cytosol] + 0.094738 L-Histidine [cytosol] + 0.26316 L-Glutamine [cytosol] + 0.423162 L-Valine [cytosol] + 0.026166 dTTP [cytosol] + 0.241055 L-Asparagine [cytosol] + 0.000223 10-Formyltetrahydrofolate [cytosol] + 0.221055 L-Proline [cytosol] + 0.000223 Riboflavin [cytosol] + 0.26316 L-Glutamate [cytosol] + 5.5e-05 Undecaprenyl diphosphate [cytosol] + 7e-06 Molybdate [cytosol] + 0.000447 NADP+ [cytosol] + 0.343161 L-Lysine [cytosol] + 0.185265 L-Phenylalanine [cytosol] + 0.513689 L-Alanine [cytosol] + 0.450531 L-Leucine [cytosol] + 54.1248 ATP [cytosol] + 0.001831 NAD+ [cytosol] + 0.000691 Mn2+ [cytosol] + 2.5e-05 Co2+ [cytosol] + 0.019456 KDO(2)-lipid IV(A) [extracellular] + 0.02106 phosphatidylethanolamine (dihexadec-9enoyl, n-C16:1) [periplasm] + 0.09158 L-Cysteine [cytosol] + 0.000223 Thiamine diphosphate [cytosol] + 0.000122 bis-molybdopterin guanine dinucleotide [cytosol] + 0.013894 two disacharide linked murein units, pentapeptide crosslinked tetrapeptide (A2pm->D-ala) (middle of chain) [periplasm] + 0.054154 phosphatidylethanolamine (dihexadec-9enoyl, n-C16:1) [cytosol] + 2.6e-05 [2Fe-2S] iron-sulfur cluster [cytosol] + 0.253687 L-Threonine [cytosol] => 53.95 H+ [cytosol] + 0.773903 Diphosphate [cytosol] + 53.95 ADP [cytosol] + 53.9457 Phosphate [cytosol]

3. 6 deoxy 5 ketofructose 1 phosphate synthase 2 (from fdp), EC 2.2.1.11
   Methylglyoxal + D-Fructose 1,6-bisphosphate => Glyceraldehyde 3-phosphate + 6-deoxy-5-ketofructose 1-phosphate  (cytosol)
   Genes: fbp2

4. Nucleoside-triphosphatase (UTP), EC 3.1.3.2, 3.6.1.15, 3.6.1.39
   UTP + H2O => Phosphate + UDP + H+  (cytosol)
   Genes: ntpd

5. LPS heptose kinase II (LPS core synthesis)
   heptosyl-phospho-heptosyl-heptosyl-kdo2-lipidA + ATP => phospho-heptosyl-phospho-heptosyl-heptosyl-kdo2-lipidA + ADP + H+  (cytosol)
   Genes: rfaY

6. Diguanylate cyclase
   2 GTP => 2 Diphosphate + cyclic diguanosine monophosphate  (cytosol)
   Genes: dgc6 or dgc1 or dgc2 or dgc7 or yedQ or dgc3 or dgc4 or dgc5

7. Glucosyltransferase II (LPS core synthesis)
   UDPglucose + galactosyl-glucosyl-inner core oligosaccharide lipid A => glucosyl-galactosyl-glucosyl-inner core oligosaccharide lipid A + UDP + H+  (cytosol)
   Genes: rfaI

8. Glucosyltransferase III (LPS core synthesis)
   glucosyl-galactosyl-glucosyl-inner core oligosaccharide lipid A + UDPglucose => glucosyl-glucosyl-galactosyl-glucosyl-inner core oligosaccharide lipid A + UDP + H+  (cytosol)
   Genes: ECOK1_4067

9. 2,3-dehydroadipyl-CoA hydratase, EC 4.2.1.17
   H2O + 2,3-dehydroadipyl-CoA => (3S)-3-Hydroxyadipyl-CoA  (cytosol)
   Genes: fadB or fadJ

10. Acyl-CoA dehydrogenase (dodecanoyl-CoA)
   Dodecanoyl-CoA (n-C12:0CoA) + NAD+ => NADH + trans-Dodec-2-enoyl-CoA + H+  (cytosol)
   Genes: ECOK1_0244

11. L-sorbosone dehydrogenase
   NADP+ + D-Sorbitol 6-phosphate => NADPH + Sorbose 1-phosphate + H+  (cytosol)
   Genes: ECOK1_4500

12. N-Acetylneuraminate pyruvate-lyase, EC 2.5.1.56
   Phosphoenolpyruvate + N-Acetyl-D-mannosamine + H2O => N-Acetylneuraminate + Phosphate  (cytosol)
   Genes: ECOK1_3369

13. CTP:N-acylneuraminate cytidylyltransferase, EC 2.7.7.43
   N-Acetylneuraminate + CTP => Diphosphate + CMP-N-acetylneuraminate  (cytosol)
   Genes: ECOK1_3368

14. Acyl-CoA dehydrogenase (hexadecanoyl-CoA)
   NAD+ + Palmitoyl-CoA (n-C16:0CoA) => trans-Hexadec-2-enoyl-CoA + H+ + NADH  (cytosol)
   Genes: ECOK1_0244

15. Nicotinate D-ribonucleotide synthase (ATP), EC 2.7.1.173
   Nicotinate D-ribonucleoside + ATP => Nicotinate D-ribonucleotide + ADP + H+  (cytosol)
   Genes: ECOK1_4410 or ECOK1_4413

16. URFGTT, EC 2.1.1.163, 2.1.1.201
   2-Octaprenyl-6-methoxy-1,4-benzoquinone + S-Adenosyl-L-methionine => S-Adenosyl-L-homocysteine + 2-Octaprenyl-3-methyl-6-methoxy-1,4-benzoquinone + H+  (cytosol)
   Genes: ECOK1_4304

17. Acyl-CoA dehydrogenase (decanoyl-CoA), EC 1.3.99.3
   Decanoyl-CoA (n-C10:0CoA) + NAD+ => H+ + trans-Dec-2-enoyl-CoA + NADH  (cytosol)
   Genes: ECOK1_0244

18. Arabino-3-hexulose-6-P Isomerase
   Arabino-3-hexulose-6-P => D-Fructose 6-phosphate  (cytosol)
   Genes: ECOK1_4282

19. Acyl-CoA dehydrogenase (hexanoyl-CoA), EC 1.3.1.44
   NADH + trans-Hex-2-enoyl-CoA + H+ => Hexanoyl-CoA (n-C6:0CoA) + NAD+  (cytosol)
   Genes: ECOK1_0244

20. Acyl-CoA dehydrogenase (octanoyl-CoA), EC 1.3.99.3
   NAD+ + Octanoyl-CoA (n-C8:0CoA) => NADH + trans-Oct-2-enoyl-CoA + H+  (cytosol)
   Genes: ECOK1_0244

21. Acyl-CoA dehydrogenase (tetradecanoyl-CoA), EC 1.3.99.3
   NAD+ + Tetradecanoyl-CoA (n-C14:0CoA) => trans-Tetradec-2-enoyl-CoA + H+ + NADH  (cytosol)
   Genes: ECOK1_0244

22. Nicotinamide ribonucleotide phosphohydrolase, EC 3.1.3.-, 3.1.3.5
   NMN + H2O => Phosphate + N-Ribosylnicotinamide  (cytosol)
   Genes: ECOK1_4410 or ECOK1_4413

23. 3-hydroxyisobutyryl-CoA hydrolase, EC 3.1.2.4
   (S)-3-Hydroxyisobutyryl-CoA + H2O => CoA + H+ + 3-Hydroxy-2-methylpropanoate  (cytosol)
   Genes: (ECOK1_4539) or (ECOK1_4722)

24. (S)-Malate:(acceptor) oxidoreductase, EC 1.1.5.4
   FAD + L-Malate => Oxaloacetate + FADH2  (cytosol)
   Genes: ECOK1_2445

25. S-adenosylmethione:2-demethylmenaquinone methyltransferase
   2-Demethylmenaquinone 8 + S-Adenosyl-L-methionine => S-Adenosyl-L-homocysteine + Menaquinone 8 + H+  (cytosol)
   Genes: ECOK1_4304

26. Pyruvate dehydrogenase (dihydrolipoamide dehydrogenase) reversible, EC 1.8.1, 1.8.1.4
   Dihydrolipoamide + NAD+ => NADH + Lipoamide + H+  (cytosol)
   Genes: ECOK1_4549

27. Phenylpyruvate:oxygen oxidoreductase (hydroxylating,decarboxylating), EC 1.13.11.27
   Phenylpyruvate + O2 => 2-Hydroxyphenylacetate + CO2  (cytosol)
   Genes: ECOK1_4723

28. Cellobiose transport via PEP:Pyr PTS
   cellobiose [extracellular] + Phosphoenolpyruvate [cytosol] => Pyruvate [periplasm] + 6-Phospho-beta-D-glucosyl-(1,4)-D-glucose [cytosol]
   Genes: ECOK1_1685

Genes: fbp2, ntpd, rfaY, dgc6, dgc1, dgc2, dgc7, yedQ, dgc3, dgc4, dgc5, rfaI, fadB, fadJ, ECOK1_0244, ECOK1_4500, ECOK1_3369, ECOK1_4067, ECOK1_3368, ECOK1_4410, ECOK1_4413, ECOK1_4304, ECOK1_4282, ECOK1_4539, ECOK1_4722, ECOK1_2445, ECOK1_4549, ECOK1_4723, ECOK1_1685